AGORA2 Salmonella enterica subsp enterica serovar Pomona str ATCC 10729: Reactions with no subsystem
Organism: Salmonella enterica subsp enterica serovar Pomona str ATCC 10729
34 reactions and 23 genes.

- ADP [cytosol] + 4 H+ [periplasm] + phosphate [cytosol] => ATP [cytosol] + H2O [cytosol] + 3 H+ [cytosol]. ATP synthase (four protons for one ATP), periplasmatic, no gene assigned.
- 2 H+ [cytosol] + 0.5 O2 [cytosol] + Ubiquinol-8 [cytosol] => H2O [cytosol] + 2 H+ [periplasm] + Ubiquinone-8 [cytosol]. cytochrome oxidase bd (ubiquinol-8: 2 protons), periplasmatic, no gene assigned.
- Formate [cytosol] + 3 H+ [cytosol] + Ubiquinone-8 [cytosol] => CO2 [cytosol] + 2 H+ [periplasm] + Ubiquinol-8 [cytosol]. formate dehydrogenase (quinone-8: 2 protons), periplasmatic, no gene assigned.
- 2 Fe2+ + H+ + NAD+ <=> 2 Fe3+ + NADH in the cytosol. Fe2 NAD oxidoreductase, encoded by SEEPO729_RS14565.
- 0.0079397 10-Formyltetrahydrofolate + 0.0079397 2-Demethylmenaquinone 8 + 0.0079397 5-Methyltetrahydrofolate + 0.0079397 acyl carrier protein + 0.0018061 Peptidoglycan polymer (n subunits) + 0.0079397 Adenosylcobalamin + 0.26756 L-alanine + 0.0079397 S-Adenosyl-L-methionine + 0.1934 L-arginine + 0.14833 L-asparagine + 0.14833 L-aspartate + 41.2914 ATP + 0.0079397 calcium(2+) + 0.0079397 Chloride + 0.0085871 cardiolipin (tetraoctadecanoyl, n-C18:0) + 0.0085871 cardiolipin (14-methyl-hexadecanoyl, anteiso-C17) + 0.0085871 cardiolipin (15-methyl-hexadecanoyl, iso-C17) + 0.0079397 CoA + 0.0079397 Co2+ + 0.025039 core oligosaccharide lipid A + 0.026124 CTP + 0.0079397 Cu2+ + 0.056954 L-cysteine + 0.012845 dATP + 0.014028 dCTP + 0.014028 dGTP + DNA replication + 0.012845 dTTP + 0.0079397 FAD + 0.0079397 Fe2+ + 0.0079397 Fe3+ + 0.261 L-glutamine + 0.261 L-glutamate + 0.40933 Glycine + 0.0079397 Reduced glutathione + 0.042403 GTP + 41.257 H+ + 0.081948 L-histidine + 0.27043 L-isoleucine + 0.0079397 potassium + 0.02504 KDO(2)-lipid IV(A) with laurate + 0.34746 L-leucine + 0.3237 L-lysine + 0.1135 L-methionine + 0.0079397 magnesium + 0.0079397 Mn2+ + 0.0079397 Menaquinone 8 + 0.0079397 NAD+ + 0.0079397 NADP+ + 0.0085871 phosphatidylethanolamine (dioctadecanoyl, n-C18:0) + 0.0085871 Phosphatidylethanolamine (14-methyl-hexadecanoyl, anteiso-C17) + 0.0085871 Phosphatidylethanolamine (15-methyl-hexadecanoyl, iso-C17) + 0.0085871 Phosphatidylglycerol (dioctadecanoyl, n-C18:0) + 0.0085871 Phosphatidylglycerol (14-methyl-hexadecanoyl, anteiso-C17) + 0.0085871 Phosphatidylglycerol (15-methyl-hexadecanoyl, iso-C17) + 0.17619 L-phenylalanine + 0.0079397 Protoheme + 0.16103 L-proline + Protein biosynthesis + 0.0079397 Putrescine + 0.0079397 Pyridoxal 5-phosphate + 0.0079397 Ubiquinone-8 + 0.0079397 Riboflavin + RNA transcription + 0.21675 L-serine + 0.0079397 Siroheme + 0.0079397 sulfate + 0.0079397 Spermidine + 0.0079397 5,6,7,8-Tetrahydrofolate + 0.0079397 Thiamine diphosphate + 0.18684 L-threonine + 0.054496 L-tryptophan + 0.11104 L-tyrosine + 0.0018061 Undecaprenyl diphosphate + 0.028225 UTP + 0.30772 L-valine + 0.0079397 Zinc => 0.0072242 Peptidoglycan polymer (n-1 subunits) + 41.257 ADP + 0.0079397 apoprotein + Produced biomass + 0.0079397 Cobinamide + 0.0079397 5,6-Dimethylbenzimidazole + 45.354 H2O + 41.2491 phosphate + 0.18489 Diphosphate in the cytosol. bio1, no gene assigned.
- H+ + NADH + Riboflavin => NAD+ + Reduced riboflavin in the cytosol. flavin reductase (NAD) (EC 1.5.1.36, 1.5.1.41), encoded by SEEPO729_RS16105.
- Reduced ferredoxin + NADP+ => Oxidized ferredoxin + H+ + NADPH in the cytosol. frdo (EC 1.18.1.2), encoded by SEEPO729_RS21575 or WP_000796303.1.
- Hydrogen [cytosol] + 2 H+ [cytosol] + Ubiquinone-8 [cytosol] => 2 H+ [periplasm] + Ubiquinol-8 [cytosol]. hydrogenase (ubiquinone-8: 2 protons), periplasmatic, no gene assigned.
- H+ + NADH + Ubiquinone-8 => NAD+ + Ubiquinol-8 in the cytosol. NADH dehydrogenase (ubiquinone-8 ) (EC 1.6.5.3), encoded by SEEPO729_RS13085.
- 4.5 H+ [cytosol] + NADH [cytosol] + Ubiquinone-8 [cytosol] => 3.5 H+ [periplasm] + NAD+ [cytosol] + Ubiquinol-8 [cytosol]. NADH dehydrogenase (ubiquinone-8 & 3.5 protons), periplasmatic, no gene assigned.
- 2 H+ [cytosol] + Nitrate [cytosol] + Ubiquinol-8 [cytosol] => H2O [cytosol] + 2 H+ [periplasm] + Nitrite [cytosol] + Ubiquinone-8 [cytosol]. Nitrate reductase (Ubiquinol-8), periplasmatic, no gene assigned.
- 5 H+ + 3 NADH + Nitrite => 2 H2O + 3 NAD+ + Ammonium in the cytosol. nitrite Reductase (NADH) (EC 1.7.1.15), encoded by 941188.3.3810_52.peg or 941188.3.3811_49.peg.
- 5 H+ + 3 NADPH + Nitrite => 2 H2O + 3 NADP+ + Ammonium in the cytosol. Nitrite reductase (NADP) (EC 1.7.1.4), encoded by 941188.3.3810_52.peg or 941188.3.3811_49.peg.
- 6 Ferricytochrome c + 2 H2O + Ammonium <=> 6 Ferrocytochrome C + 8 H+ + Nitrite in the cytosol. Cytochrome c nitrite reductase (EC 1.7.2.2), encoded by SEEPO729_RS20675.
- Nitrate [periplasm] + Ubiquinol-8 [cytosol] => H2O [periplasm] + Nitrite [periplasm] + Ubiquinone-8 [cytosol]. Respiratory nitrate reductase, periplasmic (Ubiquinol), periplasmatic, no gene assigned.
- 2 H+ [periplasm] + 3 Menaquinol 8 [cytosol] + Nitrite [periplasm] => 2 H2O [periplasm] + 3 Menaquinone 8 [cytosol] + Ammonium [periplasm]. Ammonia-forming cytochrome c nitrite reductase, periplasmic (Menaquinol), periplasmatic, no gene assigned.
- Hydrogen [cytosol] + 2 H+ [cytosol] + Menaquinone 8 [cytosol] => 2 H+ [periplasm] + Menaquinol 8 [cytosol]. Hydrogenase (menaquinone8: 2 protons), periplasmatic, no gene assigned.
- 4 H+ [cytosol] + Menaquinol 8 [cytosol] + 0.5 O2 [cytosol] => H2O [cytosol] + 4 H+ [periplasm] + Menaquinone 8 [cytosol]. Cytochrome oxidase, proton pump (Menaquinol), periplasmatic, no gene assigned.
- H+ + Menaquinone 8 + NADH => Menaquinol 8 + NAD+ in the cytosol. NADH dehydrogenase (menaquinone-8 & 0 protons) (EC 1.6.5.3), encoded by SEEPO729_RS13085.
- 2 H+ [cytosol] + Menaquinol 8 [cytosol] + 0.5 O2 [cytosol] => H2O [cytosol] + 2 H+ [periplasm] + Menaquinone 8 [cytosol]. cytochrome oxidase bd (menaquinol-8: 2 protons), periplasmatic, no gene assigned.
- Dimethyl sulfoxide + Menaquinol 8 => Dimethyl sulfide + H2O + Menaquinone 8 in the cytosol. Dimethyl sulfoxide reductase (Menaquinol 8) (EC 1.8.5.3), encoded by (SEEPO729_RS14115 or SEEPO729_RS06100 or SEEPO729_RS20520) and (SEEPO729_RS20515 or SEEPO729_RS06105) and (SEEPO729_RS20510 or SEEPO729_RS14105 or SEEPO729_RS06110).
- Dimethyl sulfoxide [periplasm] + Menaquinol 8 [cytosol] => Dimethyl sulfide [periplasm] + H2O [periplasm] + Menaquinone 8 [cytosol]. Dimethyl sulfoxide reductase (Menaquinol), periplasmatic, no gene assigned.
- 2 H+ [cytosol] + Menaquinol 8 [cytosol] + Nitrate [cytosol] => H2O [cytosol] + 2 H+ [periplasm] + Menaquinone 8 [cytosol] + Nitrite [cytosol]. Nitrate reductase (Menaquinol-8), periplasmatic, no gene assigned.
- Menaquinol 8 [cytosol] + Nitrate [periplasm] => H2O [periplasm] + Menaquinone 8 [cytosol] + Nitrite [periplasm]. Respiratory nitrate reductase, periplasmic (Menaquinol), periplasmatic, no gene assigned.
- 2 H+ [periplasm] + Nitrite [periplasm] + 3 Ubiquinol-8 [cytosol] => 2 H2O [periplasm] + Ammonium [periplasm] + 3 Ubiquinone-8 [cytosol]. Ammonia-forming cytochrome c nitrite reductase, periplasmic (Ubiquinol), periplasmatic, no gene assigned.
- H+ + Menaquinol 8 + Trimethylamine N-oxide => H2O + Menaquinone 8 + trimethylamine in the cytosol. Trimethylamine N-oxide reductase (menaquinol 8) (EC 1.6.6.9), encoded by (SEEPO729_RS06105 or SEEPO729_RS20515) and (SEEPO729_RS20520 or SEEPO729_RS14115 or SEEPO729_RS06100) and (SEEPO729_RS20510 or SEEPO729_RS06110 or SEEPO729_RS14105).
- H+ [periplasm] + Menaquinol 8 [cytosol] + Trimethylamine N-oxide [periplasm] => H2O [periplasm] + Menaquinone 8 [cytosol] + trimethylamine [periplasm]. Trimethylamine N-oxide reductase menaquinol 8 (extracellular) irreversible, periplasmatic, no gene assigned.
- 2-Demethylmenaquinol 8 [cytosol] + H+ [periplasm] + Trimethylamine N-oxide [periplasm] <=> 2-Demethylmenaquinone 8 [cytosol] + H2O [periplasm] + trimethylamine [periplasm]. Trimethylamine N-oxide reductase demethylmenaquinol 8 (extracellular), periplasmatic, no gene assigned.
- 2-Demethylmenaquinone 8 + Hydrogen => 2-Demethylmenaquinol 8 in the cytosol. Hydrogenase (Demethylmenaquinone-8: 2 protons) (EC 1.12.99.6), encoded by (SEEPO729_RS09950 or SEEPO729_RS03455 or SEEPO729_RS11400) and (SEEPO729_RS09945 or SEEPO729_RS11405 or SEEPO729_RS03470).
- 2-Demethylmenaquinol 8 + Dimethyl sulfoxide => 2-Demethylmenaquinone 8 + Dimethyl sulfide + H2O in the cytosol. Dimethyl sulfoxide reductase (Demethylmenaquinol 8) (EC 1.8.5.3), encoded by (SEEPO729_RS14105 or SEEPO729_RS06110 or SEEPO729_RS20510) and (SEEPO729_RS14115 or SEEPO729_RS06100 or SEEPO729_RS20520) and (SEEPO729_RS20515 or SEEPO729_RS06105).
- 2-Demethylmenaquinone 8 + H+ + NADH => 2-Demethylmenaquinol 8 + NAD+ in the cytosol. NADH dehydrogenase (demethylmenaquinone-8 & 0 protons) (EC 1.6.5.3), encoded by SEEPO729_RS13085.
- 2-Demethylmenaquinol 8 [cytosol] + Dimethyl sulfoxide [periplasm] => 2-Demethylmenaquinone 8 [cytosol] + Dimethyl sulfide [periplasm] + H2O [periplasm]. Dimethyl sulfoxide reductase (2-demethylmenaquinone), periplasmatic, no gene assigned.
- 2-Demethylmenaquinol 8 + H+ + Trimethylamine N-oxide => 2-Demethylmenaquinone 8 + H2O + trimethylamine in the cytosol. Trimethylamine N-oxide reductase (demethylmenaquinol 8) (EC 1.6.6.9), encoded by (SEEPO729_RS06110 or SEEPO729_RS14105 or SEEPO729_RS20510) and (SEEPO729_RS06105 or SEEPO729_RS20515) and (SEEPO729_RS14115 or SEEPO729_RS06100 or SEEPO729_RS20520).
- Glycerol 3-phosphate + Chinone <=> Dihydroxyacetone phosphate + Hydroquinone in the cytosol. sn-glycerol 3-phosphate:quinone oxidoreductase, encoded by WP_000448178.1.